De Novo Triacylglycerol Biosynthesis TG(16:0/18:4(6Z,9Z,12Z,15Z)/22:1(13Z)) (SMP0018131, PW019006)

Organism: Homo sapiens
Category: Metabolic

Description:
A triglyceride (TG, triacylglycerol, TAG, or triacylglyceride) is an ester derived from glycerol and three fatty acids. Triglycerides are the main constituents of body fat in humans and other animals, as well as vegetable fat. They are also present in the blood to enable the bidirectional transference of adipose fat and blood glucose from the liver, and are a major component of human skin oils. (Wikipedia) De novo biosynthesis of triglycerides is also known as the phosphatidic acid pathway, and it is mainly associated with the liver and adipose tissue. All membrane-localized enzymes are coloured dark green in the image. First, dihydroxyacetone phosphate (or glycerone phosphate) from glycolysis is used by the cytosolic enzyme glycerol-3-phosphate dehydrogenase [NAD(+)] to synthesize sn-glycerol 3-phosphate. Second, the mitochondrial outer membrane enzyme glycerol-3-phosphate acyltransferase esterifies an acyl-group to the sn-1 position of sn-glycerol 3-phosphate to form 1-acyl-sn-glycerol 3-phosphate (lysophosphatidic acid or LPA). The next three steps are localized to the endoplasmic reticulum membrane. The enzyme 1-acyl-sn-glycerol-3-phosphate acyltransferase converts LPA into phosphatidic acid (1,2-diacyl-sn-glycerol 3-phosphate) by esterifying an acyl-group to the sn-2 position of the glycerol backbone. Next, magnesium-dependent phosphatidate phosphatase catalyzes the conversion of phosphatidic acid into diacylglycerol. Last, the enzyme diacylglycerol O-acyltransferase synthesizes triacylglycerol from diacylglycerol and a fatty acyl-CoA.

Proteins:
Glycerol-3-phosphate acyltransferase 1, mitochondrial (GPAM, Q9HCL2); Glycerol-3-phosphate dehydrogenase [NAD(+)], cytoplasmic (GPD1, P21695); 1-acyl-sn-glycerol-3-phosphate acyltransferase alpha (AGPAT1, Q99943); Diacylglycerol O-acyltransferase 1 (DGAT1, O75907); Phosphatidate phosphatase LPIN1 (LPIN1, Q14693)

Metabolites:
Coenzyme A; DG(16:0/18:4(6Z,9Z,12Z,15Z)/0:0); Dihydroxyacetone phosphate; Erucoyl-CoA; Glycerol 3-phosphate; Hydrogen Ion; LPA(16:0/0:0); NAD; NADH; PA(16:0/18:4(6Z,9Z,12Z,15Z)); Palmityl-CoA; Phosphate; Stearidonoyl-CoA; TG(16:0/18:4(6Z,9Z,12Z,15Z)/22:1(13Z)); Water

Steps:
1. NADH + Dihydroxyacetone phosphate + Hydrogen Ion => NAD + Glycerol 3-phosphate; enzyme: Glycerol-3-phosphate dehydrogenase [NAD(+)], cytoplasmic (GPD1)
2. Palmityl-CoA + Glycerol 3-phosphate => Coenzyme A + LPA(16:0/0:0); enzyme: Glycerol-3-phosphate acyltransferase 1, mitochondrial (GPAM)
3. LPA(16:0/0:0) + Stearidonoyl-CoA => Coenzyme A + PA(16:0/18:4(6Z,9Z,12Z,15Z)); enzyme: 1-acyl-sn-glycerol-3-phosphate acyltransferase alpha (AGPAT1)
4. PA(16:0/18:4(6Z,9Z,12Z,15Z)) + Water => DG(16:0/18:4(6Z,9Z,12Z,15Z)/0:0) + Phosphate; enzyme: Phosphatidate phosphatase LPIN1 (LPIN1)
5. DG(16:0/18:4(6Z,9Z,12Z,15Z)/0:0) + Erucoyl-CoA => Coenzyme A + TG(16:0/18:4(6Z,9Z,12Z,15Z)/22:1(13Z)); enzyme: Diacylglycerol O-acyltransferase 1 (DGAT1)

Linked pathways:
Glycolysis via Dihydroxyacetone phosphate

References:
PMID 18238778, PMID 21873652, PMID 16214399, PMID 8944226, PMID 24549054, PMID 7772607, PMID 14702039, PMID 17974005